ecoli_k12_genome (kshitijtandon/fisabio-gapseq-workshop): L-phenylalanine degradation VI (Stickland reaction)
Organism: an organism or community that the file does not name
13 reactions and 4 genes.

1. L-Tryptophan:2-oxoglutarate aminotransferase (rxn00483_c0), EC 2.6.1.1, 2.6.1.57, 2.6.1.27
   2-Oxoglutarate + L-Tryptophan <-> L-Glutamate + Indolepyruvate  (cytosol)
   Genes: NP_415448.1 or NP_418478.1

2. L-Phenylalanine:2-oxoglutarate aminotransferase (rxn00493_c0), EC 2.6.1.1, 2.6.1.57, 2.6.1.27
   2-Oxoglutarate + L-Phenylalanine <-> L-Glutamate + Phenylpyruvate  (cytosol)
   Genes: NP_415448.1 or NP_418478.1

3. 5-Hydroxy-L-tryptophan:2-oxoglutarate aminotransferase (rxn01947_c0), EC 2.6.1.1, 2.6.1.57, 2.6.1.27
   2-Oxoglutarate + 5-Hydroxy-L-tryptophan <-> L-Glutamate + 5-Hydroxyindolepyruvate  (cytosol)
   Genes: NP_415448.1 or NP_418478.1

4. Phenyllactate:NAD+ oxidoreductase (rxn00997_c0), EC 1.1.1.110, 1.1.1.222
   NAD + PLCT <-> H+ + NADH + Phenylpyruvate  (cytosol)
   Genes: NP_415898.1

5. Phenyllactate:NADP+ oxidoreductase (rxn00998_c0), EC 1.1.1.110, 1.1.1.222
   NADP + PLCT <-> H+ + NADPH + Phenylpyruvate  (cytosol)
   Genes: NP_415898.1

6. Indolelactate:NAD+ oxidoreductase (rxn01447_c0), EC 1.1.1.110, 1.1.1.222
   NAD + Indolelactate <-> H+ + NADH + Indolepyruvate  (cytosol)
   Genes: NP_415898.1

7. 4-hydroxyphenyllactate:NAD+ oxidoreductase (rxn02392_c0), EC 1.1.1.110, 1.1.1.222
   NAD + HPL <-> H+ + NADH + p-hydroxyphenylpyruvate  (cytosol)
   Genes: NP_415898.1

8. (R)-3-(4-hydroxyphenyl)lactate:NAD+ 2-oxidoreductase (rxn02393_c0), EC 1.1.1.110, 1.1.1.222
   NAD + (R)-3-(4-Hydroxyphenyl)lactate <-> H+ + NADH + p-hydroxyphenylpyruvate  (cytosol)
   Genes: NP_415898.1

9. 4-Hydroxyphenyllactate:NADP+ oxidoreductase (rxn02394_c0), EC 1.1.1.110, 1.1.1.222
   NADP + HPL <-> H+ + NADPH + p-hydroxyphenylpyruvate  (cytosol)
   Genes: NP_415898.1

10. (R)-3-(4-hydroxyphenyl)lactate:NADP+ 2-oxidoreductase (rxn02395_c0), EC 1.1.1.110, 1.1.1.222
   NADP + (R)-3-(4-Hydroxyphenyl)lactate <-> H+ + NADPH + p-hydroxyphenylpyruvate  (cytosol)
   Genes: NP_415898.1

11. 3-(aryl)acrylate reductase (rxn40746_c0), EC 1.3.8.15
   (E)-Cinnamate + ETF-Reduced -> H+ + Phenylpropanoate + ETF-Oxidized  (cytosol)
   Genes: NP_416210.4

12. 3-(aryl)acrylate reductase (rxn45361_c0), EC 1.3.8.15
   ETF-Reduced + (2E)-3-(1H-indol-3-yl)prop-2-enoate -> H+ + ETF-Oxidized + 3-(1H-indol-3-yl)propanoate  (cytosol)
   Genes: NP_416210.4

13. 3-(aryl)acrylate reductase (rxn46031_c0), EC 1.3.8.15
   ETF-Reduced + 4-Coumarate -> H+ + ETF-Oxidized + Phloretate  (cytosol)
   Genes: NP_416210.4

Genes: NP_415448.1, NP_418478.1, NP_415898.1, NP_416210.4